One subsystem of SRR9275498.asm1 (Gibbons-Lab/2021_microbiome_course_data), a genome-scale metabolic model of an organism or community that the file does not name: 43 reactions and 29 genes.
The model file names no subsystems; reactions are grouped by the subsystem or pathway that their identifiers have in BiGG, VMH, KEGG or MetaCyc, so a group may be only a fragment of its pathway.

reaction | equation | compartment | EC | gene rule | PMID
L arabinitol transport via passive diffusion | L Arabinitol [extracellular space] ⇌ L Arabinitol [cytosol] | several | - | - | -
4 aminobutyrate reversible transport in via proton symport | 4-Aminobutanoate [extracellular space] + H+ [extracellular space] → 4-Aminobutanoate [cytosol] + H+ [cytosol] | several | - | k141_6_24 | -
Acetaldehyde reversible transport | Acetaldehyde [extracellular space] ⇌ Acetaldehyde [cytosol] | several | - | none (spontaneous) | -
N-acetyl-D-mannosamine transport via PTS | N-Acetyl-D-mannosamine [extracellular space] + Phosphoenolpyruvate [cytosol] → N-Acetyl-D-mannosamine 6-phosphate [cytosol] + Pyruvate [cytosol] | several | - | k141_48_160 | -
2 oxoglutarate reversible transport via symport | 2-Oxoglutarate [extracellular space] + H+ [extracellular space] → 2-Oxoglutarate [cytosol] + H+ [cytosol] | several | - | k141_66_41 or k141_73_117 | -
L alanine reversible transport via proton symport | L-Alanine [extracellular space] + H+ [extracellular space] → L-Alanine [cytosol] + H+ [cytosol] | several | - | k141_49_95 | -
Alanine-Sodium symporter | L-Alanine [extracellular space] + Sodium [extracellular space] → L-Alanine [cytosol] + Sodium [cytosol] | several | - | k141_49_95 or k141_66_25 or k141_77_176 | -
L arganine reversible transport via proton symport | L-Arginine [extracellular space] + H+ [extracellular space] → L-Arginine [cytosol] + H+ [cytosol] | several | - | k141_6_24 or k141_77_176 | -
ARGtiDF | L-Arginine [extracellular space] ⇌ L-Arginine [cytosol] | several | - | k141_66_25 or k141_77_176 | -
CAATPS | ATP [cytosol] + 2 Calcium [cytosol] + H2O [cytosol] → ADP [cytosol] + 2 Calcium [extracellular space] + H+ [extracellular space] + Phosphate [cytosol] | several | - | k141_77_61 | -
CO2 transporter via diffusion | CO2 [extracellular space] ⇌ CO2 [cytosol] | several | - | none (spontaneous) | -
Deoxyribose transport via ABC system | ATP [cytosol] + Deoxyribose [extracellular space] + H2O [cytosol] → ADP [cytosol] + Deoxyribose [cytosol] + H+ [cytosol] + Phosphate [cytosol] | several | - | k141_73_262 and k141_73_94 and k141_73_97 | -
Ethanolamine transport via diffusion  extracellular | Ethanolamine [extracellular space] ⇌ Ethanolamine [cytosol] | several | - | - | -
Iron  II  transport | Fe2+ [extracellular space] → Fe2+ [cytosol] | several | - | k141_74_61 | -
Transport of N-Formimidoyl-L-Glutamate | N-Formimidoyl-L-glutamate [cytosol] ⇌ N-Formimidoyl-L-glutamate [extracellular space] | several | - | - | -
Glycoaldehydye reversible transport | Glycolaldehyde [extracellular space] ⇌ Glycolaldehyde [cytosol] | several | - | - | -
D-glucose transport in via proton symport | D-Glucose [extracellular space] + H+ [extracellular space] → D-Glucose [cytosol] + H+ [cytosol] | several | - | k141_0_102 | -
Glyceraldehyde facilitated diffusion | D-Glyceraldehyde [extracellular space] ⇌ D-Glyceraldehyde [cytosol] | several | - | k141_48_159 | -
Glycolate transport via diffusion | Glycolate [extracellular space] ⇌ Glycolate [cytosol] | several | - | - | -
Glycerol transport via channel | Glycerol [cytosol] ⇌ Glycerol [extracellular space] | several | - | k141_48_159 | -
Glycine reversible transport via proton symport | Glycine [extracellular space] + H+ [extracellular space] → Glycine [cytosol] + H+ [cytosol] | several | - | k141_49_95 or k141_49_99 | -
Guanine reversible transport via proton symport | Guanine [extracellular space] + H+ [extracellular space] → Guanine [cytosol] + H+ [cytosol] | several | - | k141_66_8 | -
H2O transport via diffusion | H2O [extracellular space] ⇌ H2O [cytosol] | several | - | k141_48_159 or k141_53_68 (can also be spontaneous) | -
Hypoxanthine reversible transport via proton symport | H+ [extracellular space] + Hypoxanthine [extracellular space] → H+ [cytosol] + Hypoxanthine [cytosol] | several | - | k141_66_8 | -
Potassium reversible transport  via proton symport | H+ [extracellular space] + Potassium [extracellular space] → H+ [cytosol] + Potassium [cytosol] | several | - | k141_77_69 or k141_77_70 or (k141_77_69 and k141_77_70) | -
L lysine reversible transport via proton symport | H+ [extracellular space] + L-Lysine [extracellular space] → H+ [cytosol] + L-Lysine [cytosol] | several | - | k141_6_24 | -
LYStiDF | L-Lysine [extracellular space] ⇌ L-Lysine [cytosol] | several | - | k141_53_92 or k141_66_25 or k141_6_24 or k141_77_176 | -
Maltotetraose transport via ABC system | ATP [cytosol] + H2O [cytosol] + Maltotetraose [extracellular space] → ADP [cytosol] + H+ [cytosol] + Maltotetraose [cytosol] + Phosphate [cytosol] | several | 3.6.3 | k141_28_10 | -
D mannose transport in via proton symport | H+ [extracellular space] + D-Mannose [extracellular space] → H+ [cytosol] + D-Mannose [cytosol] | several | - | k141_28_2 or k141_48_4 | -
Sodium proton antiporter  HNA is 11 | H+ [extracellular space] + Sodium [cytosol] → H+ [cytosol] + Sodium [extracellular space] | several | - | k141_31_23 or k141_45_45 | -
Nicotinamide acid uptake | Nicotinamide [extracellular space] ⇌ Nicotinamide [cytosol] | several | - | - | -
Ammonia reversible transport | Ammonium [extracellular space] ⇌ Ammonium [cytosol] | several | - | k141_71_104 | -
Heme transport | Protoheme [extracellular space] ⇌ Protoheme [cytosol] | several | - | - | -
Phosphate reversible transport via symport | H+ [extracellular space] + Phosphate [extracellular space] → H+ [cytosol] + Phosphate [cytosol] | several | - | k141_31_65 | -
L proline reversible transport via proton symport | H+ [extracellular space] + L-Proline [extracellular space] → H+ [cytosol] + L-Proline [cytosol] | several | - | k141_12_41 or k141_49_99 or k141_73_117 | -
Na+/Proline-L symporter | Sodium [extracellular space] + L-Proline [extracellular space] → Sodium [cytosol] + L-Proline [cytosol] | several | - | k141_12_41 | -
Spermidine transport in via proton antiport | H+ [extracellular space] + Spermidine [cytosol] → H+ [cytosol] + Spermidine [extracellular space] | several | - | - | -
Uracil transport via facilated diffusion | Uracil [extracellular space] ⇌ Uracil [cytosol] | several | - | k141_31_59 | -
Urea transport via facilitate diffusion | Urea [extracellular space] ⇌ Urea [cytosol] | several | - | k141_48_159 | -
D xylose reversible transport | D-Xylose [extracellular space] ⇌ D-Xylose [cytosol] | several | - | k141_48_4 | -
Ornithine transport via diffusion | Ornithine [extracellular space] ⇌ Ornithine [cytosol] | several | - | k141_66_25 or k141_77_176 | -
Putrescine/ornithine antiporter | Ornithine [cytosol] + Putrescine [extracellular space] ⇌ Ornithine [extracellular space] + Putrescine [cytosol] | several | - | k141_66_25 | -
Orntithine reversible transport in via proton symport | H+ [extracellular space] + Ornithine [extracellular space] → H+ [cytosol] + Ornithine [cytosol] | several | - | k141_6_24 | -

Genes: k141_6_24, k141_48_160, k141_66_41, k141_73_117, k141_49_95, k141_66_25, k141_77_176, k141_77_61, k141_73_262, k141_73_94, k141_73_97, k141_74_61, k141_0_102, k141_48_159, k141_49_99, k141_66_8, k141_53_68, k141_77_69, k141_77_70, k141_53_92, k141_28_10, k141_28_2, k141_48_4, k141_31_23, k141_45_45, k141_71_104, k141_31_65, k141_12_41, k141_31_59

Subsystem: Transport, extracellular